One subsystem of KBase model GCF_000266945.1, a genome-scale metabolic model of Desulfomonile tiedjei DSM 6799: 31 reactions and 26 genes.
The model file names no subsystems; reactions are grouped by the subsystem or pathway that their identifiers have in BiGG, VMH, KEGG or MetaCyc, so a group may be only a fragment of its pathway.

1. ATP:CMP phosphotransferase, EC 2.7.4.14, 2.7.4.25
   ATP + CMP + H+ <=> ADP + CDP  (cytosol)
   Genes: DESTI_RS12420 and DESTI_RS25510 and DESTI_RS17795

2. ATP:CDP phosphotransferase, EC 2.7.4.6
   ATP + CDP <=> ADP + CTP  (cytosol)
   Genes: DESTI_RS05615

3. 2'-Deoxyuridine 5'-triphosphate:oxydized-thioredoxin 2'-oxidoreductase, EC 1.17.4.2
   CTP + trdrd => H2O + dCTP + trdox  (cytosol)
   Genes: DESTI_RS06415

4. ATP:dCDP phosphotransferase, EC 2.7.4.6
   ATP + dCDP <=> ADP + dCTP  (cytosol)
   Genes: DESTI_RS05615

5. dCTP aminohydrolase, EC 3.5.4.13
   H2O + H+ + dCTP => NH3 + dUTP  (cytosol)
   Genes: DESTI_RS15615

6. ATP:dUDP phosphotransferase, EC 2.7.4.6
   ATP + dUDP <=> ADP + dUTP  (cytosol)
   Genes: DESTI_RS05615

7. dUTP nucleotidohydrolase, EC 3.6.1.19, 3.6.1.23
   H2O + dUTP => PPi + 2 H+ + dUMP  (cytosol)

8. 2'-Deoxyuridine 5'-monophosphate phosphohydrolase, EC 3.1.3.5
   H2O + dUMP => Phosphate + Deoxyuridine  (cytosol)
   Genes: DESTI_RS18735 or DESTI_RS18045

9. deoxyuridine:orthophosphate 2-deoxy-D-ribosyltransferase, EC 2.4.2.1, 2.4.2.23, 2.4.2.3
   Phosphate + Deoxyuridine <=> Uracil + deoxyribose-1-phosphate  (cytosol)
   Genes: DESTI_RS15990 or DESTI_RS04940

10. uracil hydro-lyase (adding D-ribose 5-phosphate;pseudouridine-5'-phosphate-forming), EC 3.2.-.-, 4.2.1.70
   Uracil + ribose-5-phosphate => H2O + Pseudouridine 5'-phosphate  (cytosol)
   Genes: (DESTI_RS13760 and DESTI_RS00895) or DESTI_RS19295

11. Uridine:phosphate alpha-D-ribosyltransferase, EC 2.4.2.2, 2.4.2.3
   Phosphate + Uridine <=> Uracil + Ribose 1-phosphate  (cytosol)
   Genes: DESTI_RS04940

12. Cytidine:orthophosphate alpha-D-ribosyltransferase, EC 2.4.2.2
   Phosphate + Cytidine <=> Cytosine + Ribose 1-phosphate  (cytosol)
   Genes: DESTI_RS04940

13. 5,10-methylenetetrahydrofolate,NADPH:dUMP C-methyltransferase, EC 2.1.1.148
   5-10-Methylenetetrahydrofolate + dUMP + FADH2 => FAD + H+ + Tetrahydrofolate + dTMP  (cytosol)

14. Thymidylate 5'-phosphohydrolase, EC 3.1.3.35, 3.1.3.5
   H2O + dTMP => Phosphate + Thymidine  (cytosol)
   Genes: DESTI_RS18735

15. ATP:dTMP phosphotransferase, EC 2.7.4.12, 2.7.4.13, 2.7.4.9
   ATP + H+ + dTMP <=> ADP + dTDP  (cytosol)
   Genes: DESTI_RS18770

16. ATP:dTDP phosphotransferase, EC 2.7.4.6
   ATP + dTDP <=> ADP + TTP  (cytosol)
   Genes: DESTI_RS05615

17. NADPH:oxidized-thioredoxin oxidoreductase, EC 1.6.4.5, 1.8.1.9
   NADPH + H+ + trdox <=> NADP + trdrd  (cytosol)
   Genes: DESTI_RS25505 and DESTI_RS10705 and DESTI_RS04360 and DESTI_RS21750 and DESTI_RS08305

18. 2'-Deoxyuridine 5'-triphosphate:oxydized-thioredoxin 2'-oxidoreductase, EC 1.17.4.2
   UTP + trdrd => H2O + dUTP + trdox  (cytosol)
   Genes: DESTI_RS06415

19. CTP aminohydrolase, EC 3.5.4.13
   H2O + CTP + H+ => NH3 + UTP  (cytosol)
   Genes: DESTI_RS15615

20. ATP:UDP phosphotransferase, EC 2.7.4.6
   ATP + UDP <=> ADP + UTP  (cytosol)
   Genes: DESTI_RS05615

21. ATP:dCMP phosphotransferase, EC 2.7.4.14, 2.7.4.25
   ATP + H+ + dCMP <=> ADP + dCDP  (cytosol)
   Genes: DESTI_RS25510 and DESTI_RS12420 and DESTI_RS17795

22. 2'-Deoxycytidine 5'-monophosphate phosphohydrolase, EC 3.1.3.-, 3.1.3.5
   H2O + dCMP => Phosphate + Deoxycytidine  (cytosol)
   Genes: DESTI_RS18735

23. (S)-Dihydroorotate amidohydrolase, EC 3.5.2.3
   H2O + S-Dihydroorotate <=> H+ + N-Carbamoyl-L-aspartate  (cytosol)
   Genes: DESTI_RS12880

24. Cytidine-5'-monophosphate phosphohydrolase, EC 3.1.3.5, 3.1.3.91
   H2O + CMP => Phosphate + Cytidine  (cytosol)
   Genes: DESTI_RS18735

25. ITP:cytidine 5'-phosphotransferase, EC 2.7.1.48
   ITP + Cytidine <=> CMP + H+ + IDP  (cytosol)
   Genes: DESTI_RS12420 and DESTI_RS25510 and DESTI_RS17795

26. P1,P4-bis(5'-uridyl)-tetraphosphate uridylohydrolase, EC 3.6.1.17
   H2O + UppppU => UTP + H+ + UMP  (cytosol)
   Genes: DESTI_RS06995

27. Uridine 5'-monophosphate phosphohydrolase, EC 3.1.3.5
   H2O + UMP => Phosphate + Uridine  (cytosol)
   Genes: DESTI_RS18735

28. hydrogen-carbonate:L-glutamine amido-ligase (ADP-forming, carbamate-phosphorylating), EC 6.3.5.5
   H2O + 2 ATP + L-Glutamine + H2CO3 => 2 ADP + Phosphate + L-Glutamate + 2 H+ + Carbamoylphosphate  (cytosol)
   Genes: DESTI_RS00315 and DESTI_RS15945 and DESTI_RS06085

29. Carbamoyl-phosphate:L-aspartate carbamoyltransferase, EC 2.1.3.2
   L-Aspartate + Carbamoylphosphate => Phosphate + H+ + N-Carbamoyl-L-aspartate  (cytosol)
   Genes: DESTI_RS12875 or DESTI_RS12870

30. Orotidine-5'-phosphate:diphosphate phospho-alpha-D-ribosyl-transferase, EC 2.4.2.10
   PRPP + Orotate => PPi + H+ + Orotidylic acid  (cytosol)

31. orotidine-5'-phosphate carboxy-lyase (UMP-forming), EC 4.1.1.23
   H+ + Orotidylic acid => CO2 + UMP  (cytosol)

Genes: DESTI_RS12420, DESTI_RS25510, DESTI_RS17795, DESTI_RS05615, DESTI_RS18735, DESTI_RS06415, DESTI_RS12880, DESTI_RS13760, DESTI_RS00895, DESTI_RS19295, DESTI_RS12875, DESTI_RS12870, DESTI_RS06995, DESTI_RS15615, DESTI_RS00315, DESTI_RS15945, DESTI_RS06085, DESTI_RS04940, DESTI_RS18045, DESTI_RS15990, DESTI_RS18770, DESTI_RS25505, DESTI_RS10705, DESTI_RS04360, DESTI_RS21750, DESTI_RS08305

Subsystem: Pyrimidine metabolism